A KEGG organism pathway
Organism: Pseudomonas protegens CHA0 (Prokaryotes > Bacteria > other Gammaproteobacteria > Pseudomonas)
Projected from a reference pathway through KEGG orthologs, so not all of it need apply to this organism.

[Reaction sequence 1]
1. 5-Phospho-alpha-D-ribose 1-diphosphate + L-Glutamine => 5-Phosphoribosylamine. 5-Phosphoribosylamine + Diphosphate + L-Glutamate <=> L-Glutamine + 5-Phospho-alpha-D-ribose 1-diphosphate + H2O (R01072, EC 2.4.2.14). Catalysed by amidophosphoribosyltransferase: purF (PFLCHA0_c21240).
2. 5-Phosphoribosylamine => 5'-Phosphoribosylglycinamide. ATP + 5-Phosphoribosylamine + Glycine <=> ADP + Orthophosphate + 5'-Phosphoribosylglycinamide (R04144, EC 6.3.4.13). Catalysed by phosphoribosylamine---glycine ligase: purD (PFLCHA0_c06750).
3. 5'-Phosphoribosylglycinamide => 5'-Phosphoribosyl-N-formylglycinamide. 10-Formyltetrahydrofolate + 5'-Phosphoribosylglycinamide <=> Tetrahydrofolate + 5'-Phosphoribosyl-N-formylglycinamide (R04325, EC 2.1.2.2). Catalysed by phosphoribosylglycinamide formyltransferase 1: purN (PFLCHA0_c45140). Alternatively: Formate + ATP + 5'-Phosphoribosylglycinamide <=> ADP + Orthophosphate + 5'-Phosphoribosyl-N-formylglycinamide (R06974, EC 6.3.1.21). Catalysed by phosphoribosylglycinamide formyltransferase 2: purT (PFLCHA0_c11090).
4. 5'-Phosphoribosyl-N-formylglycinamide => 2-(Formamido)-N1-(5'-phosphoribosyl)acetamidine. ATP + 5'-Phosphoribosyl-N-formylglycinamide + L-Glutamine + H2O <=> ADP + Orthophosphate + 2-(Formamido)-N1-(5'-phosphoribosyl)acetamidine + L-Glutamate (R04463, EC 6.3.5.3). Catalysed by phosphoribosylformylglycinamidine synthase: purL (PFLCHA0_c10960).
5. 2-(Formamido)-N1-(5'-phosphoribosyl)acetamidine => Aminoimidazole ribotide. ATP + 2-(Formamido)-N1-(5'-phosphoribosyl)acetamidine <=> ADP + Orthophosphate + Aminoimidazole ribotide (R04208, EC 6.3.3.1). Catalysed by phosphoribosylformylglycinamidine cyclo-ligase: purM (PFLCHA0_c45130).
6. Aminoimidazole ribotide => 5-Carboxyamino-1-(5-phospho-D-ribosyl)imidazole. ATP + Aminoimidazole ribotide + HCO3- <=> ADP + Orthophosphate + 5-Carboxyamino-1-(5-phospho-D-ribosyl)imidazole (R07404, EC 6.3.4.18). Catalysed by 5-(carboxyamino)imidazole ribonucleotide synthase: purK (PFLCHA0_c60860).
7. 5-Carboxyamino-1-(5-phospho-D-ribosyl)imidazole <=> 1-(5-Phospho-D-ribosyl)-5-amino-4-imidazolecarboxylate (R07405, EC 5.4.99.18). Catalysed by 5-(carboxyamino)imidazole ribonucleotide mutase: purE (PFLCHA0_c60870).
8. 1-(5-Phospho-D-ribosyl)-5-amino-4-imidazolecarboxylate <=> 1-(5'-Phosphoribosyl)-5-amino-4-(N-succinocarboxamide)-imidazole. ATP + 1-(5-Phospho-D-ribosyl)-5-amino-4-imidazolecarboxylate + L-Aspartate <=> ADP + Orthophosphate + 1-(5'-Phosphoribosyl)-5-amino-4-(N-succinocarboxamide)-imidazole (R04591, EC 6.3.2.6). Catalysed by phosphoribosylaminoimidazole-succinocarboxamide synthase: purC (PFLCHA0_c14960).
9. 1-(5'-Phosphoribosyl)-5-amino-4-(N-succinocarboxamide)-imidazole <=> 1-(5'-Phosphoribosyl)-5-amino-4-imidazolecarboxamide. 1-(5'-Phosphoribosyl)-5-amino-4-(N-succinocarboxamide)-imidazole <=> Fumarate + 1-(5'-Phosphoribosyl)-5-amino-4-imidazolecarboxamide (R04559, EC 4.3.2.2). Catalysed by adenylosuccinate lyase: purB (PFLCHA0_c39510).
10. 1-(5'-Phosphoribosyl)-5-amino-4-imidazolecarboxamide => 1-(5'-Phosphoribosyl)-5-formamido-4-imidazolecarboxamide. 10-Formyltetrahydrofolate + 1-(5'-Phosphoribosyl)-5-amino-4-imidazolecarboxamide <=> Tetrahydrofolate + 1-(5'-Phosphoribosyl)-5-formamido-4-imidazolecarboxamide (R04560, EC 2.1.2.3). Catalysed by phosphoribosylaminoimidazolecarboxamide formyltransferase / IMP cyclohydrolase: purH (PFLCHA0_c06760).
11. 1-(5'-Phosphoribosyl)-5-formamido-4-imidazolecarboxamide <=> IMP. IMP + H2O <=> 1-(5'-Phosphoribosyl)-5-formamido-4-imidazolecarboxamide (R01127, EC 3.5.4.10). Catalysed by phosphoribosylaminoimidazolecarboxamide formyltransferase / IMP cyclohydrolase: purH.

[Reaction sequence 2 (genes listed for only part of it)]
1. AMP => IMP. Reaction R00181. No gene is listed for this step.
2. IMP => Inosine. IMP + H2O <=> Inosine + Orthophosphate (R01126, EC 3.1.3.5, 3.1.3.-). Catalysed by 5'-nucleotidase: yhcR (PFLCHA0_c10140), PFLCHA0_c43360; 5'/3'-nucleotidase: surE (PFLCHA0_c12250); GMP/IMP 5'-nucleotidase: PFLCHA0_c03020.
3. From the substrate of step 1: AMP => Adenosine. AMP + H2O <=> Adenosine + Orthophosphate (R00183, EC 3.1.3.5). Catalysed by 5'-nucleotidase: yhcR, PFLCHA0_c43360; 5'/3'-nucleotidase: surE.
4. Adenosine => Inosine. Adenosine + H2O <=> Inosine + Ammonia (R01560, EC 3.5.4.4). Catalysed by purine-nucleoside/S-methyl-5'-thioadenosine phosphorylase / adenosine deaminase: PFLCHA0_c51610, PFLCHA0_c52790.
5. Inosine <=> Hypoxanthine. Inosine + Orthophosphate <=> Hypoxanthine + alpha-D-Ribose 1-phosphate (R01863, EC 2.4.2.1). Catalysed by purine-nucleoside/S-methyl-5'-thioadenosine phosphorylase / adenosine deaminase: PFLCHA0_c51610, PFLCHA0_c52790; purine/pyrimidine-nucleoside phosphorylase: PFLCHA0_c42640.
6. Hypoxanthine => Xanthine. Hypoxanthine + NAD+ + H2O <=> Xanthine + NADH + H+ (R01768, EC 1.17.1.4). Catalysed by xanthine dehydrogenase small subunit: hcrC (PFLCHA0_c19300); xanthine dehydrogenase large subunit: xdhA (PFLCHA0_c19290).
7. Xanthine => Urate. Xanthine + NAD+ + H2O <=> Urate + NADH + H+ (R02103, EC 1.17.1.4). Catalysed by xanthine dehydrogenase small subunit: hcrC; xanthine dehydrogenase large subunit: xdhA.

[Reaction sequence 3]
1. IMP => Xanthosine 5'-phosphate. IMP + NAD+ + H2O <=> Xanthosine 5'-phosphate + NADH + H+ (R01130, EC 1.1.1.205). Catalysed by IMP dehydrogenase: guaB (PFLCHA0_c49250).
2. Xanthosine 5'-phosphate => GMP. ATP + Xanthosine 5'-phosphate + Ammonia <=> AMP + Diphosphate + GMP (R01230, EC 6.3.5.2). Catalysed by GMP synthase (glutamine-hydrolysing): guaA (PFLCHA0_c49240). Alternatively: ATP + Xanthosine 5'-phosphate + L-Glutamine + H2O <=> AMP + Diphosphate + GMP + L-Glutamate (R01231, EC 6.3.5.2). Catalysed by GMP synthase (glutamine-hydrolysing): guaA.
3. GMP <=> GDP. ATP + GMP <=> ADP + GDP (R00332, EC 2.7.4.8). Catalysed by guanylate kinase: gmk (PFLCHA0_c60200).
4. GDP <=> GTP. ATP + GDP <=> ADP + GTP (R00330, EC 2.7.4.6). Catalysed by nucleoside-diphosphate kinase: ndk (PFLCHA0_c49420).

[Reaction sequence 4]
1. IMP => N6-(1,2-Dicarboxyethyl)-AMP. GTP + IMP + L-Aspartate <=> GDP + Orthophosphate + N6-(1,2-Dicarboxyethyl)-AMP (R01135, EC 6.3.4.4). Catalysed by adenylosuccinate synthase: purA (PFLCHA0_c05800).
2. N6-(1,2-Dicarboxyethyl)-AMP => AMP. N6-(1,2-Dicarboxyethyl)-AMP <=> Fumarate + AMP (R01083, EC 4.3.2.2). Catalysed by adenylosuccinate lyase: purB.
3. AMP <=> ADP. ATP + AMP <=> 2 ADP (R00127, EC 2.7.4.3). Catalysed by adenylate kinase: adk (PFLCHA0_c11680).
4. ADP <=> ATP. ATP + NDP <=> ADP + Nucleoside triphosphate (R00331, EC 2.7.4.6). Catalysed by nucleoside-diphosphate kinase: ndk.

[Reaction sequence 5]
1. ADP => dADP. dADP + Thioredoxin disulfide + H2O <=> Thioredoxin + ADP (R02017, EC 1.17.4.1). Catalysed by ribonucleoside-diphosphate reductase alpha chain: nrdA (PFLCHA0_c45470); ribonucleoside-diphosphate reductase beta chain: nrdB (PFLCHA0_c45960).
2. dADP <=> dATP. ATP + dADP <=> ADP + dATP (R01137, EC 2.7.4.6). Catalysed by nucleoside-diphosphate kinase: ndk.
3. New starting compound: GDP => dGDP. dGDP + Thioredoxin disulfide + H2O <=> GDP + Thioredoxin (R02019, EC 1.17.4.1). Catalysed by ribonucleoside-diphosphate reductase alpha chain: nrdA; ribonucleoside-diphosphate reductase beta chain: nrdB.
4. dGDP <=> dGTP. ATP + dGDP <=> ADP + dGTP (R01857, EC 2.7.4.6). Catalysed by nucleoside-diphosphate kinase: ndk.
5. New starting compound: CDP => dCDP. dCDP + Thioredoxin disulfide + H2O <=> Thioredoxin + CDP (R02024, EC 1.17.4.1). Catalysed by ribonucleoside-diphosphate reductase alpha chain: nrdA; ribonucleoside-diphosphate reductase beta chain: nrdB.
6. dCDP => dCTP. ATP + dCDP <=> ADP + dCTP (R02326, EC 2.7.4.6). Catalysed by nucleoside-diphosphate kinase: ndk.
7. New starting compound: UDP => dUDP. dUDP + Thioredoxin disulfide + H2O <=> Thioredoxin + UDP (R02018, EC 1.17.4.1). Catalysed by ribonucleoside-diphosphate reductase alpha chain: nrdA; ribonucleoside-diphosphate reductase beta chain: nrdB.
8. dUDP => dUTP. ATP + dUDP <=> ADP + dUTP (R02331, EC 2.7.4.6). Catalysed by nucleoside-diphosphate kinase: ndk.

[Reaction sequence 6]
1. GMP => Guanosine. GMP + H2O <=> Guanosine + Orthophosphate (R01227, EC 3.1.3.5, 3.1.3.-). Catalysed by 5'-nucleotidase: yhcR, PFLCHA0_c43360; 5'/3'-nucleotidase: surE; GMP/IMP 5'-nucleotidase: PFLCHA0_c03020.
2. Guanosine <=> Guanine. Guanosine + Orthophosphate <=> Guanine + alpha-D-Ribose 1-phosphate (R02147, EC 2.4.2.1). Catalysed by purine-nucleoside/S-methyl-5'-thioadenosine phosphorylase / adenosine deaminase: PFLCHA0_c51610, PFLCHA0_c52790; purine/pyrimidine-nucleoside phosphorylase: PFLCHA0_c42640.
3. Guanine => Xanthine. Guanine + H2O <=> Xanthine + Ammonia (R01676, EC 3.5.4.3). Catalysed by guanine deaminase: guaD1 (PFLCHA0_c02230), guaD2 (PFLCHA0_c19270).
4. Xanthine => Urate. Reaction R02103 (hcrC, xdhA), as in step 7 of reaction sequence 2.

[Reaction sequence 7 (genes listed for only part of it)]
1. Xanthine => Urate. Reaction R02103 (hcrC, xdhA), as in step 7 of reaction sequence 2.
2. Urate => 5-Hydroxyisourate. Reaction R02106 or R09514. No gene is listed for this step.
3. 5-Hydroxyisourate => 5-Hydroxy-2-oxo-4-ureido-2,5-dihydro-1H-imidazole-5-carboxylate. 5-Hydroxyisourate + H2O <=> 5-Hydroxy-2-oxo-4-ureido-2,5-dihydro-1H-imidazole-5-carboxylate (R06601, EC 3.5.2.17). Catalysed by 5-hydroxyisourate hydrolase: yedX (PFLCHA0_c02000), PFLCHA0_c44370, PFLCHA0_c56970.
4. 5-Hydroxy-2-oxo-4-ureido-2,5-dihydro-1H-imidazole-5-carboxylate => (S)-Allantoin. Reaction R06604. No gene is listed for this step.
5. (S)-Allantoin <=> Allantoate. (S)-Allantoin + H2O <=> Allantoate (R02425, EC 3.5.2.5). Catalysed by allantoinase: PFLCHA0_c44380.
6. Allantoate <=> Urea. Allantoate + H2O <=> (S)-Ureidoglycolate + Urea (R02422, EC 3.5.3.4). Catalysed by allantoicase: alc (PFLCHA0_c44390).

[Further reactions]
  D-Ribose 5-phosphate => 5-Phospho-alpha-D-ribose 1-diphosphate. ATP + D-Ribose 5-phosphate <=> AMP + 5-Phospho-alpha-D-ribose 1-diphosphate (R01049, EC 2.7.6.1). Catalysed by ribose-phosphate pyrophosphokinase: prs (PFLCHA0_c51250).
  1-(5'-Phosphoribosyl)-5-amino-4-imidazolecarboxamide <=> 5-Amino-4-imidazolecarboxyamide. 1-(5'-Phosphoribosyl)-5-amino-4-imidazolecarboxamide + Diphosphate <=> 5-Amino-4-imidazolecarboxyamide + 5-Phospho-alpha-D-ribose 1-diphosphate (R04378, EC 2.4.2.7). Catalysed by adenine phosphoribosyltransferase: apt (PFLCHA0_c19490).
  AMP => Adenine. AMP + H2O <=> Adenine + D-Ribose 5-phosphate (R00182, EC 3.2.2.4). Catalysed by AMP nucleosidase: amn (PFLCHA0_c53940); pyrimidine/purine-5'-nucleotide nucleosidase: ygdH (PFLCHA0_c25110).
  Adenine => Hypoxanthine. Adenine + H2O <=> Hypoxanthine + Ammonia (R01244, EC 3.5.4.2). Catalysed by adenine deaminase: add (PFLCHA0_c07280).
  Hypoxanthine => IMP. IMP + Diphosphate <=> Hypoxanthine + 5-Phospho-alpha-D-ribose 1-diphosphate (R01132, EC 2.4.2.8). Catalysed by hypoxanthine phosphoribosyltransferase: PFLCHA0_c50980.
  dAMP <=> dADP. ATP + dAMP <=> ADP + dADP (R01547, EC 2.7.4.3). Catalysed by adenylate kinase: adk.
  dAMP <=> Deoxyadenosine. dAMP + H2O <=> Deoxyadenosine + Orthophosphate (R02088, EC 3.1.3.5). Catalysed by 5'-nucleotidase: yhcR, PFLCHA0_c43360; 5'/3'-nucleotidase: surE.
  AMP <=> Adenine. AMP + Diphosphate <=> Adenine + 5-Phospho-alpha-D-ribose 1-diphosphate (R00190, EC 2.4.2.7). Catalysed by adenine phosphoribosyltransferase: apt.
  Adenosine <=> Adenine. Adenosine + Orthophosphate <=> Adenine + alpha-D-Ribose 1-phosphate (R01561, EC 2.4.2.1). Catalysed by purine-nucleoside/S-methyl-5'-thioadenosine phosphorylase / adenosine deaminase: PFLCHA0_c51610, PFLCHA0_c52790; purine/pyrimidine-nucleoside phosphorylase: PFLCHA0_c42640.
  Xanthine => Xanthosine 5'-phosphate. Xanthosine 5'-phosphate + Diphosphate <=> Xanthine + 5-Phospho-alpha-D-ribose 1-diphosphate (R02142, EC 2.4.2.22, 2.4.2.8). Catalysed by hypoxanthine phosphoribosyltransferase: PFLCHA0_c50980; xanthine phosphoribosyltransferase: xpt (PFLCHA0_c59920).
  Xanthosine 5'-phosphate => Xanthosine. Xanthosine 5'-phosphate + H2O <=> Xanthosine + Orthophosphate (R02719, EC 3.1.3.5). Catalysed by 5'-nucleotidase: yhcR, PFLCHA0_c43360; 5'/3'-nucleotidase: surE.
  Xanthosine <=> Xanthine. Xanthosine + Orthophosphate <=> Xanthine + alpha-D-Ribose 1-phosphate (R02297, EC 2.4.2.1). Catalysed by purine/pyrimidine-nucleoside phosphorylase: PFLCHA0_c42640.
  (S)-Allantoin <=> (R)(-)-Allantoin (R03925, EC 5.1.99.3). Catalysed by allantoin racemase: hyuE (PFLCHA0_c18830).
  (S)-Ureidoglycine => (S)-Ureidoglycolate. (S)-Ureidoglycine + H2O <=> (S)-Ureidoglycolate + Ammonia (R05554, EC 3.5.3.26). Catalysed by (S)-ureidoglycine aminohydrolase: PFLCHA0_c38570.
  (S)-Ureidoglycolate <=> Urea + Glyoxylate. (S)-Ureidoglycolate <=> Glyoxylate + Urea (R00776, EC 4.3.2.3). Catalysed by ureidoglycolate lyase: allA (PFLCHA0_c44400).
  Urea => HCO3- + Ammonia. Urea + 2 H2O <=> HCO3- + 2 Ammonia (R13420, EC 3.5.1.5). Catalysed by urease subunit alpha: ureC (PFLCHA0_c06380); urease subunit beta: ureB (PFLCHA0_c06390); urease subunit gamma: ureA (PFLCHA0_c06420).
  Carbamoyl phosphate => HCO3- + Ammonia. ATP + Ammonia + HCO3- <=> ADP + Carbamoyl phosphate + H2O (R00150, EC 2.7.2.2). Catalysed by carbamate kinase: arcC (PFLCHA0_c47120).
  P1,P4-Bis(5'-adenosyl)tetraphosphate => ADP. P1,P4-Bis(5'-adenosyl)tetraphosphate + H2O <=> 2 ADP (R00125, EC 3.6.1.41). Catalysed by bis(5'-nucleosyl)-tetraphosphatase (symmetrical): apaH (PFLCHA0_c56040).
  ATP => AMP. ATP + H2O <=> AMP + Diphosphate (R00087, EC 3.6.1.9). Catalysed by nucleoside triphosphate diphosphatase: mazG (PFLCHA0_c45180).
  ATP => 3',5'-Cyclic AMP. ATP <=> 3',5'-Cyclic AMP + Diphosphate (R00089, EC 4.6.1.1). Catalysed by adenylate cyclase, class 1: cya (PFLCHA0_c59670).
  3',5'-Cyclic AMP => AMP. 3',5'-Cyclic AMP + H2O <=> AMP (R00191, EC 3.1.4.53). Catalysed by 3',5'-cyclic-AMP phosphodiesterase: icc (PFLCHA0_c05520).
  Guanine => GMP. GMP + Diphosphate <=> Guanine + 5-Phospho-alpha-D-ribose 1-diphosphate (R01229, EC 2.4.2.22, 2.4.2.8). Catalysed by hypoxanthine phosphoribosyltransferase: PFLCHA0_c50980; xanthine phosphoribosyltransferase: xpt.
  dGTP => dGMP. dGTP + H2O <=> dGMP + Diphosphate (R01855, EC 3.6.1.-). Catalysed by XTP/dITP diphosphohydrolase: PFLCHA0_c57990.
  dGMP <=> Deoxyguanosine. dGMP + H2O <=> Deoxyguanosine + Orthophosphate (R01968, EC 3.1.3.5). Catalysed by 5'-nucleotidase: yhcR, PFLCHA0_c43360; 5'/3'-nucleotidase: surE.
  dGMP <=> dGDP. ATP + dGMP <=> ADP + dGDP (R02090, EC 2.7.4.8). Catalysed by guanylate kinase: gmk.
  N6-Succino-2-amino-2'-deoxyadenylate => dZMP. N6-Succino-2-amino-2'-deoxyadenylate <=> dZMP + Fumarate (R12851, EC 4.3.2.2). Catalysed by adenylosuccinate lyase: purB.
  dZMP => dZDP. dZMP + ATP <=> dZDP + ADP (R12852, EC 2.7.4.8). Catalysed by guanylate kinase: gmk.
  dZDP => dZTP. dZDP + ATP <=> dZTP + ADP (R12853, EC 2.7.4.6). Catalysed by nucleoside-diphosphate kinase: ndk.
  dGTP => Deoxyguanosine. dGTP + H2O <=> Deoxyguanosine + Triphosphate (R01856, EC 3.1.5.1). Catalysed by dGTPase: dgt (PFLCHA0_c42990).
  GTP => GMP. GTP + H2O <=> GMP + Diphosphate (R00426, EC 3.6.1.9). Catalysed by nucleoside triphosphate diphosphatase: mazG.
  GTP => Guanosine 3'-diphosphate 5'-triphosphate. ATP + GTP <=> AMP + Guanosine 3'-diphosphate 5'-triphosphate (R00429, EC 2.7.6.5). Catalysed by GTP pyrophosphokinase: relA (PFLCHA0_c45190); GTP diphosphokinase / guanosine-3',5'-bis(diphosphate) 3'-diphosphatase: spoT (PFLCHA0_c60220).
  Guanosine 3'-diphosphate 5'-triphosphate <=> Guanosine 3',5'-bis(diphosphate). Guanosine 3'-diphosphate 5'-triphosphate + H2O <=> Guanosine 3',5'-bis(diphosphate) + Orthophosphate (R03409, EC 3.6.1.11, 3.6.1.40). Catalysed by exopolyphosphatase / guanosine-5'-triphosphate,3'-diphosphate pyrophosphatase: ppx (PFLCHA0_c59400).
  Guanosine 3',5'-bis(diphosphate) <=> GDP. Guanosine 3',5'-bis(diphosphate) + H2O <=> GDP + Diphosphate (R00336, EC 3.1.7.2). Catalysed by GTP diphosphokinase / guanosine-3',5'-bis(diphosphate) 3'-diphosphatase: spoT.
  GTP => 3',5'-Cyclic GMP. GTP <=> 3',5'-Cyclic GMP + Diphosphate (R00434, EC 4.6.1.1). Catalysed by adenylate cyclase, class 1: cya.
  IDP <=> ITP. ATP + IDP <=> ADP + ITP (R00722, EC 2.7.4.6). Catalysed by nucleoside-diphosphate kinase: ndk.
  ITP => IMP. ITP + H2O <=> IMP + Diphosphate (R00720, EC 3.6.1.66). Catalysed by XTP/dITP diphosphohydrolase: PFLCHA0_c57990; nucleoside triphosphate diphosphatase: mazG.
  ADP-ribose => D-Ribose 5-phosphate. ADP-ribose + H2O <=> AMP + D-Ribose 5-phosphate (R01054, EC 3.6.1.13, 3.6.1.-). Catalysed by ADP-ribose diphosphatase: nudF (PFLCHA0_c05500), PFLCHA0_c25230; ADP compounds hydrolase: nudE (PFLCHA0_c03030).
  alpha-D-Ribose 1-phosphate <=> D-Ribose 5-phosphate (R01057, EC 5.4.2.2). Catalysed by phosphoglucomutase: celB (PFLCHA0_c32610); phosphomannomutase / phosphoglucomutase: algC (PFLCHA0_c60130).
  XTP => Xanthosine 5'-phosphate. XTP + H2O <=> Xanthosine 5'-phosphate + Diphosphate (R02720, EC 3.6.1.66). Catalysed by XTP/dITP diphosphohydrolase: PFLCHA0_c57990.
  dIDP <=> dITP. ATP + dIDP <=> ADP + dITP (R03530, EC 2.7.4.6). Catalysed by nucleoside-diphosphate kinase: ndk.
  dITP => 2'-Deoxyinosine 5'-phosphate. dITP + H2O <=> 2'-Deoxyinosine 5'-phosphate + Diphosphate (R03531, EC 3.6.1.66). Catalysed by XTP/dITP diphosphohydrolase: PFLCHA0_c57990.
  3'-AMP => Adenosine. 3'-AMP + H2O <=> Adenosine + Orthophosphate (R01562, EC 3.1.3.6). Catalysed by 5'/3'-nucleotidase: surE.
  Guanosine 3'-phosphate => Guanosine. Guanosine 3'-phosphate + H2O <=> Guanosine + Orthophosphate (R02148, EC 3.1.3.6). Catalysed by 5'/3'-nucleotidase: surE.
  Sulfate => Adenylyl sulfate. ATP + Sulfate <=> Diphosphate + Adenylyl sulfate (R00529, EC 2.7.7.4). Catalysed by bifunctional enzyme CysN/CysC: cysNC (PFLCHA0_c09510); sulfate adenylyltransferase subunit 2: cysD (PFLCHA0_c09500).
  Adenylyl sulfate => 3'-Phosphoadenylyl sulfate. ATP + Adenylyl sulfate <=> ADP + 3'-Phosphoadenylyl sulfate (R00509, EC 2.7.1.25). Catalysed by adenylylsulfate kinase: nodQ (PFLCHA0_c05380); bifunctional enzyme CysN/CysC: cysNC.

[Compounds on the reference map, across all species]
ATP; ADP; CO2; Ammonia; AMP; GDP; Glycine; DNA; GTP; RNA; Glyoxylate; 3'-Phosphoadenylyl sulfate; Adenosine 3',5'-bisphosphate; Sulfate; L-Glutamine; ITP; Urea; IDP; D-Ribose 5-phosphate; 5-Phospho-alpha-D-ribose 1-diphosphate; IMP; dATP; GMP; Adenine; Carbamoyl phosphate; dADP; Oxalate; Adenosine; Adenylyl sulfate; Guanine; Hypoxanthine; dGTP; HCO3-; Inosine; ADP-ribose; Deoxyguanosine; dAMP; dGDP; dGMP; Urate; Xanthine; Guanosine; Allantoate; Deoxyadenosine; 3',5'-Cyclic AMP; (S)-Ureidoglycolate; alpha-D-Ribose 1-phosphate; Xanthosine 5'-phosphate; XTP; Oxalureate; 3',5'-Cyclic GMP; Guanosine 3',5'-bis(diphosphate); P1,P4-Bis(5'-adenosyl)tetraphosphate; P1,P4-Bis(5'-guanosyl) tetraphosphate; dIDP; dITP; 3'-AMP; Oxamate; Xanthosine; (S)-Ureidoglycine; (R)(-)-Allantoin; (S)-Allantoin; 2',3'-Cyclic AMP; N-Formiminoglycine; 5-Phosphoribosylamine; Aminoimidazole ribotide; Adenosine tetraphosphate; Inosine 5'-tetraphosphate; N6-(1,2-Dicarboxyethyl)-AMP; 5'-Phosphoribosylglycinamide; 5-Amino-4-imidazolecarboxyamide; 5'-Phosphoribosyl-N-formylglycinamide; P1,P4-Bis(5'-xanthosyl) tetraphosphate; Guanosine 3'-diphosphate 5'-triphosphate; 2-(Formamido)-N1-(5'-phosphoribosyl)acetamidine; 1-(5'-Phosphoribosyl)-5-amino-4-imidazolecarboxamide; 1-(5'-Phosphoribosyl)-5-formamido-4-imidazolecarboxamide; 1-(5-Phospho-D-ribosyl)-5-amino-4-imidazolecarboxylate; 1-(5'-Phosphoribosyl)-5-amino-4-(N-succinocarboxamide)-imidazole; 5-Aminoimidazole; Deoxyinosine; Urate-3-ribonucleoside; 5-Ureido-4-imidazole carboxylate; 5-Amino-4-imidazole carboxylate; Acetyl adenylate; Guanosine 3'-phosphate; 2',3'-Cyclic GMP; Imidazolone; 2'-Deoxyinosine 5'-phosphate; P1,P3-Bis(5'-adenosyl) triphosphate; 5'-Benzoylphosphoadenosine; 5'-Butyrylphosphoinosine; 5-Hydroxyisourate; 5-Hydroxy-2-oxo-4-ureido-2,5-dihydro-1H-imidazole-5-carboxylate; 5-Carboxyamino-1-(5-phospho-D-ribosyl)imidazole; N6-Succino-2-amino-2'-deoxyadenylate; dZMP; dZDP; dZTP; 8-Hydroxyadenine; 2,8-Dihydroxyadenine

The pathway described above: Purine metabolism - Pseudomonas protegens CHA0
KEGG pathway pprc00230
Class: Metabolism > Nucleotide metabolism

[Modules complete in this genome]
  De novo purine biosynthesis, PRPP + glutamine => IMP (M00048)
  Adenine ribonucleotide biosynthesis, IMP => ADP,ATP (M00049)
  Guanine ribonucleotide biosynthesis, IMP => GDP,GTP (M00050)
  Deoxyribonucleotide biosynthesis, ADP/GDP/CDP/UDP => dATP/dGTP/dCTP/dUTP (M00053)
  PRPP biosynthesis, ribose-5P => PRPP (M00005)
  Guanine ribonucleotide degradation, GMP => Urate (M00959)
  Adenine ribonucleotide degradation, AMP => Urate (M00958)

[Related pathways]
  Pentose phosphate pathway; Arginine biosynthesis; Alanine, aspartate and glutamate metabolism; Glycine, serine and threonine metabolism; Histidine metabolism; Glyoxylate and dicarboxylate metabolism; Thiamine metabolism; Riboflavin metabolism; Folate biosynthesis
